A KEGG organism pathway
Organism: Alcaligenes sp. SDU_A2 (Prokaryotes > Bacteria > Betaproteobacteria > Alcaligenes)
Derived from the reference map by orthology, which does not show that the pathway is active here.
Only part of this genome's gene assignments is listed here.

Reactions
* Phosphoenolpyruvate + D-Erythrose 4-phosphate => 2-Dehydro-3-deoxy-D-arabino-heptonate 7-phosphate. Phosphoenolpyruvate + D-Erythrose 4-phosphate + H2O <=> 2-Dehydro-3-deoxy-D-arabino-heptonate 7-phosphate + Orthophosphate (R01826, EC 2.5.1.54). Catalysed by 3-deoxy-7-phosphoheptulonate synthase: aroG (AADW57_06665).
* 2-Dehydro-3-deoxy-D-arabino-heptonate 7-phosphate => 3-Dehydroquinate. 2-Dehydro-3-deoxy-D-arabino-heptonate 7-phosphate <=> 3-Dehydroquinate + Orthophosphate (R03083, EC 4.2.3.4). Catalysed by 3-dehydroquinate synthase: aroB (AADW57_01800).
* Chorismate => Anthranilate. Chorismate + Ammonia <=> Anthranilate + Pyruvate + H2O (R00985, EC 4.1.3.27). Catalysed by anthranilate synthase component I: trpE (AADW57_16670).
* Chorismate => Anthranilate. Chorismate + L-Glutamine <=> Anthranilate + Pyruvate + L-Glutamate (R00986, EC 4.1.3.27). Catalysed by anthranilate synthase component I: trpE.
* Phenylpyruvate <=> L-Phenylalanine. L-Phenylalanine + 2-Oxoglutarate <=> Phenylpyruvate + L-Glutamate (R00694, EC 2.6.1.9). Catalysed by histidinol-phosphate aminotransferase: hisC (AADW57_06920), hisC (AADW57_07350).
* 3-(4-Hydroxyphenyl)pyruvate <=> L-Tyrosine. L-Tyrosine + 2-Oxoglutarate <=> 3-(4-Hydroxyphenyl)pyruvate + L-Glutamate (R00734, EC 2.6.1.9). Catalysed by histidinol-phosphate aminotransferase: hisC.

The pathway described above: Phenylalanine, tyrosine and tryptophan biosynthesis - Alcaligenes sp. SDU_A2
KEGG pathway alcs00400
Class: Metabolism > Amino acid metabolism
